Organism: Mus musculus
Category: Metabolic
Propagated by homology from PW016318

Summary:
Phosphatidylethanolamines (PE) are a class of phospholipids that incorporate a phosphoric acid headgroup into a diacylglycerol backbone. They are the second most abundant phospholipid in eukaryotic cell membranes, and contrary to phosphatidylcholine, it is concentrated with phosphatidylserine in the cell membrane's inner leaflet. In the visualization, all enzymes that are dark green in colour are membrane-localized. The first pathway synthesizes phosphatidylethanolamine from ethanolamine via the Kennedy pathway. First, the cytosol-localized enzyme choline/ethanolamine kinase catalyzes the conversion of choline into phosphocholine. Second, choline-phosphate cytidylyltransferase, localized to the endoplasmic reticulum membrane, catalyzes the conversion of phosphocholine to CDP-choline. Last, choline/ethanolaminephosphotransferase catalyzes phosphatidylcholine biosynthesis from CDP-choline. It requires either magnesium or manganese ions as cofactors. Phosphatidylethanolamine is also synthesized from phosphatidylserine at the mitochondrial inner membrane by phosphatidylserine decarboxylase. Phosphatidylserine, itself, is synthesized using a base-exchange reaction with phosphatidylcholine. This reaction is catalyzed by phosphatidylserine synthase which is located in the endoplasmic reticulum membrane.

Reactions:
1. PC(20:1(11Z)/20:2(11Z,14Z)) + L-Serine => Choline + PS(20:1(11Z)/20:2(11Z,14Z)); catalysed by Phosphatidylserine synthase 1 (Ptdss1); EC 2.7.8.-
2. Transport: PS(20:1(11Z)/20:2(11Z,14Z)) [Endoplasmic Reticulum Membrane] => PS(20:1(11Z)/20:2(11Z,14Z)) [Mitochondrial Inner Membrane]
3. PS(20:1(11Z)/20:2(11Z,14Z)) => PE(20:1(11Z)/20:2(11Z,14Z)) + Carbon dioxide; catalysed by Phosphatidylserine decarboxylase proenzyme, mitochondrial (Pisd)
4. Transport: PE(20:1(11Z)/20:2(11Z,14Z)) [Endoplasmic Reticulum Membrane] => PE(20:1(11Z)/20:2(11Z,14Z)) [Mitochondrial Inner Membrane]
5. Ethanolamine + Adenosine triphosphate => Adenosine diphosphate + Hydrogen Ion + O-Phosphoethanolamine; catalysed by Choline kinase alpha (Chka); EC 2.7.1.82
6. Cytidine triphosphate + O-Phosphoethanolamine => CDP-Ethanolamine + Pyrophosphate; catalysed by Ethanolamine-phosphate cytidylyltransferase (Pcyt2); EC 2.7.7.14
7. CDP-Ethanolamine + DG(20:1(11Z)/20:2(11Z,14Z)/0:0) => Cytidine monophosphate + PE(20:1(11Z)/20:2(11Z,14Z)); catalysed by Choline/ethanolaminephosphotransferase 1 (Cept1)

Linked pathways:
Phosphatidylcholine Biosynthesis via PC(20:1(11Z)/20:2(11Z,14Z))

Proteins:
Phosphatidylserine synthase 1 (Ptdss1, Q99LH2); Ethanolamine-phosphate cytidylyltransferase (Pcyt2, Q922E4); Choline kinase alpha (Chka, O54804); Choline/ethanolaminephosphotransferase 1 (Cept1, Q8BGS7); Phosphatidylserine decarboxylase proenzyme, mitochondrial (Pisd, Q8BSF4)

Metabolites:
Adenosine diphosphate; Adenosine triphosphate; CDP-Ethanolamine; Carbon dioxide; Choline; Cytidine monophosphate; Cytidine triphosphate; DG(20:1(11Z)/20:2(11Z,14Z)/0:0); Ethanolamine; Hydrogen Ion; L-Serine; O-Phosphoethanolamine; PC(20:1(11Z)/20:2(11Z,14Z)); PE(20:1(11Z)/20:2(11Z,14Z)); PS(20:1(11Z)/20:2(11Z,14Z)); Pyrophosphate

Pathway: Phosphatidylethanolamine Biosynthesis PE(20:1(11Z)/20:2(11Z,14Z)) (SMP0071585, PW072601)